One subsystem of Lactobacillus plantarum strain Nizo2262 (Tjmoutinho/Lactobacillus), a genome-scale metabolic model of Lactiplantibacillus plantarum: 15 reactions and 18 genes.
The model file names no subsystems; reactions are grouped by the subsystem or pathway that their identifiers have in BiGG, VMH, KEGG or MetaCyc, so a group may be only a fragment of its pathway.

reaction | equation | compartment | EC | gene rule | PMID
ATP:L-arabinose 1-phosphotransferase | ATP + L-Arabinose <=> ADP + H+ + beta-L-Arabinose 1-phosphate | cytosol | 2.7.1.46 | 1590_._236_._peg_._2568 | -
CDP-3,6-dideoxy-D-glucose 2-epimerase | CDPparatose <=> CDPtyvelose | cytosol | 5.1.3.10 | 1590_._236_._peg_._2856 | -
N-Acetyl-D-glucosamine-6-phosphate amidohydrolase | H2O + N-Acetyl-D-glucosamine 6-phosphate <=> Acetate + D-Glucosamine phosphate | cytosol | 3.5.1.25 | 1590_._236_._peg_._538 | -
D-glucosamine-6-phosphate aminohydrolase (ketol isomerizing) | H2O + D-Glucosamine phosphate => NH3 + D-fructose-6-phosphate | cytosol | 3.5.99.6 | 1590_._236_._peg_._277 | -
D-Glucosamine 1-phosphate 1,6-phosphomutase | D-Glucosamine1-phosphate <=> D-Glucosamine phosphate | cytosol | 5.4.2.10 | 1590_._236_._peg_._2028 | -
N-Acetyl-D-glucosamine 6-phosphate 2-epimerase | N-Acetyl-D-glucosamine 6-phosphate <=> N-Acetylmannosamine 6-phosphate | cytosol | 5.1.3.9 | 1590_._236_._peg_._2590 | -
ATP:N-acyl-D-mannosamine 6-phosphotransferase | ATP + N-Acetyl-D-mannosamine <=> ADP + H+ + N-Acetylmannosamine 6-phosphate | cytosol | 2.7.1.60 | 1590_._236_._peg_._2439 or 1590_._236_._peg_._521 | -
UDP-N-acetylmuramate:NADP+ oxidoreductase | NADP + UDP-MurNAc <=> NADPH + H+ + UDP-N-acetylglucosamine enolpyruvate | cytosol | 1.1.1.158, 1.3.1.98 | 1590_._236_._peg_._2022 | -
Phosphoenolpyruvate:UDP-N-acetyl-D-glucosamine 1-carboxyvinyl-transferase | UDP-N-acetylglucosamine + Phosphoenolpyruvate <=> Phosphate + UDP-N-acetylglucosamine enolpyruvate | cytosol | 2.5.1.7 | 1590_._236_._peg_._1570 or 1590_._236_._peg_._40 | -
Acetyl-CoA:D-glucosamine-1-phosphate N-acetyltransferase | Acetyl-CoA + D-Glucosamine1-phosphate => CoA + H+ + N-Acetyl-D-glucosamine1-phosphate | cytosol | 2.3.1.157 | 1590_._236_._peg_._58 and 1590_._236_._peg_._58 | -
UTP:N-acetyl-alpha-D-glucosamine-1-phosphate uridylyltransferase | UTP + N-Acetyl-D-glucosamine1-phosphate <=> PPi + UDP-N-acetylglucosamine | cytosol | 2.7.7.23 | (1590_._236_._peg_._58 and 1590_._236_._peg_._58) or 1590_._236_._peg_._450 | -
UDP-N-acetyl-D-glucosamine 2-epimerase | H2O + UDP-N-acetylglucosamine => UDP + N-Acetyl-D-mannosamine | cytosol | 3.2.1.183, 5.1.3.14 | 1590_._236_._peg_._2856 | -
UDP-N-acetyl-D-glucosamine 4-epimerase | UDP-N-acetylglucosamine <=> UDP-N-acetyl-D-galactosamine | cytosol | 5.1.3.2, 5.1.3.7 | 1590_._236_._peg_._2649 or 1590_._236_._peg_._2831 or 1590_._236_._peg_._612 or 1590_._236_._peg_._821 | -
UDP-N-acetyl-D-glucosamine 2-epimerase | UDP-N-acetylglucosamine <=> UDP-N-acetyl-D-mannosamine | cytosol | 5.1.3.14 | 1590_._236_._peg_._2856 | -
ATP:D-galacturonate 1-phosphotransferase | ATP + D-Galacturonate <=> ADP + H+ + D-Galacturonate 1-phosphate | cytosol | 2.7.1.44 | 1590_._236_._peg_._1411 | -

Subsystem: Amino sugar and nucleotide sugar metabolism